Glycerolipid metabolism in Gardnerella vaginalis
Subsystem of 2702.509 (emmamglass/bacterialvaginosis_interactions), a genome-scale metabolic model of Gardnerella vaginalis. It holds 6 reactions and 7 genes.
The model file names no subsystems; reactions are grouped by the subsystem or pathway that their identifiers have in BiGG, VMH, KEGG or MetaCyc, so a group may be only a fragment of its pathway.
The model names genes by KEGG entries, such as ctc:CTC_01943. These are probably homologs, not this organism's own genes.

1. Phosphatidylglycerol:Membrane-Derived-Oligosaccharide-D-Glucose Glycerophosphotransferase, EC 2.7.8.20
   Phosphatidylglycerol + Diglucosyl-diacylglycerol ⇌ Glycerophosphoglycoglycerolipid + 1,2-Diacyl-sn-glycerol  (cytosol)
   Genes: ctc:CTC_01943

2. UDPglucose:1,2-diacylglycerol 3-D-glucosyltransferase, EC 2.4.1.157, 2.4.1.336
   UDP-glucose + 1,2-Diacyl-sn-glycerol ⇌ Glcbeta1->3acyl2Gro + UDP  (cytosol)
   Genes: gva:HMPREF0424_1138

3. ATP:1,2-diacylglycerol 3-phosphotransferase, EC 2.7.1.107
   ATP + 1,2-Diacyl-sn-glycerol ⇌ 1,2-diacyl-sn-glycerol 3-phosphate + ADP + H+  (cytosol)
   Genes: apr:Apre_0330 or bado:BBMN23_0398

4. Diacylglycerol Acylhydrolase, EC 3.1.1.3, 3.1.1.79
   H2O + 1,2-Diacyl-sn-glycerol ⇌ Glyceride + Carboxylic acid + H+  (cytosol)
   Genes: pbw:D172_005850

5. Sn-Glycerol-3-Phosphate Phosphohydrolase, EC 3.1.3.21
   Glycerol-3-phosphate + H2O → Glycerol + Phosphate  (cytosol)
   Genes: gbr:Gbro_2830 or gva:HMPREF0424_0678

6. Triacylglycerol acylhydrolase, EC 3.1.1.3
   Triglyceride + H2O ⇌ 1,2-Diacyl-sn-glycerol + Fatty acid + H+  (cytosol)
   Genes: pbw:D172_005850